One subsystem of akk_GCF_026072915.1 (Zhangjyfree/fast-mic-manuscript), a genome-scale metabolic model of an organism or community that the file does not name: 23 reactions and 12 genes.

1. 2-phospho-D-glycerate hydro-lyase (phosphoenolpyruvate-forming), EC 4.2.1.11
   2-Phospho-D-glycerate ⇌ H2O + Phosphoenolpyruvate  (cytosol)
   Genes: NZ_AP025943_1_1615 or NZ_AP025943_1_961
   KEGG R00658; MetaNetX MNXR97932

2. ATP:pyruvate 2-O-phosphotransferase, EC 2.7.1.40
   H+ + ADP + Phosphoenolpyruvate → Pyruvate + ATP  (cytosol)
   Genes: NZ_AP025943_1_1445
   KEGG R00200; MetaNetX MNXR103371

3. (R)-Lactate:NAD+ oxidoreductase, EC 1.1.1.28
   NAD + D-Lactate ⇌ H+ + Pyruvate + NADH  (cytosol)
   Genes: NZ_AP025943_1_1049
   KEGG R00704; MetaNetX MNXR101037

4. GTP:pyruvate 2-O-phosphotransferase, EC 2.7.1.40
   H+ + Phosphoenolpyruvate + GDP → Pyruvate + GTP  (cytosol)
   Genes: NZ_AP025943_1_1445
   KEGG R00430; MetaNetX MNXR100460

5. CTP:pyruvate 2-O-phosphotransferase, EC 2.7.1.40
   H+ + Phosphoenolpyruvate + CDP → Pyruvate + CTP  (cytosol)
   Genes: NZ_AP025943_1_1445
   KEGG R00572; MetaNetX MNXR103373

6. UTP:pyruvate 2-O-phosphotransferase, EC 2.7.1.40
   H+ + UDP + Phosphoenolpyruvate → Pyruvate + UTP  (cytosol)
   Genes: NZ_AP025943_1_1445
   KEGG R00659; MetaNetX MNXR103372

7. ITP:pyruvate 2-O-phosphotransferase, EC 2.7.1.40
   H+ + Phosphoenolpyruvate + IDP → Pyruvate + ITP  (cytosol)
   Genes: NZ_AP025943_1_1445
   KEGG R00724; MetaNetX MNXR103374

8. dATP:pyruvate 2-O-phosphotransferase, EC 2.7.1.40
   H+ + Phosphoenolpyruvate + dADP → Pyruvate + dATP  (cytosol)
   Genes: NZ_AP025943_1_1445
   KEGG R01138; MetaNetX MNXR97145

9. dGTP:pyruvate 2-O-phosphotransferase, EC 2.7.1.40
   H+ + Phosphoenolpyruvate + dGDP → Pyruvate + dGTP  (cytosol)
   Genes: NZ_AP025943_1_1445
   KEGG R01858; MetaNetX MNXR95613

10. NTP:pyruvate O2-phosphotransferase, EC 2.7.1.40
   H+ + Phosphoenolpyruvate + NDP → Pyruvate + NTP  (cytosol)
   Genes: NZ_AP025943_1_1445
   KEGG R02320; MetaNetX MNXR107441

11. D-glucose-6-phosphate aldose-ketose-isomerase, EC 5.3.1.9
   D-glucose-6-phosphate ⇌ D-fructose-6-phosphate  (cytosol)
   Genes: NZ_AP025943_1_2402
   KEGG R00771; MetaNetX MNXR106678

12. beta-D-Glucose 6-phosphate ketol-isomerase, EC 5.3.1.9
   beta-D-Glucose 6-phosphate ⇌ D-fructose-6-phosphate  (cytosol)
   Genes: NZ_AP025943_1_2402

13. Glycerol:NAD+ oxidoreductase, EC 1.1.1.21
   NAD + Glycerol ⇌ H+ + NADH + D-Glyceraldehyde  (cytosol)
   Genes: NZ_AP025943_1_230 or NZ_AP025943_1_2344 or NZ_AP025943_1_900
   KEGG R01036; MetaNetX MNXR95709

14. D-Glyceraldehyde-3-phosphate:NAD+ oxidoreductase(phosphorylating), EC 1.2.1.12
   Phosphate + NAD + Glyceraldehyde3-phosphate ⇌ H+ + NADH + 1,3-Bisphospho-D-glycerate  (cytosol)
   Genes: NZ_AP025943_1_361
   KEGG R01061; MetaNetX MNXR100040

15. ATP:3-phospho-D-glycerate 1-phosphotransferase, EC 2.7.2.3
   ATP + 3-Phosphoglycerate ⇌ ADP + 1,3-Bisphospho-D-glycerate  (cytosol)
   Genes: NZ_AP025943_1_360
   KEGG R01512; MetaNetX MNXR102538

16. 3-phospho-D-glycerate 1,2-phosphomutase, EC 5.4.2.11
   H+ + 1,3-Bisphospho-D-glycerate → DPG  (cytosol)
   Genes: NZ_AP025943_1_1050
   KEGG R01662; MetaNetX MNXR107112

17. 2,3-bisphospho-D-glycerate 2-phosphohydrolase, EC 5.4.2.11
   H2O + DPG → Phosphate + 2 H+ + 3-Phosphoglycerate  (cytosol)
   Genes: NZ_AP025943_1_1050

18. 2-Phospho-D-glycerate 2,3-phosphomutase, EC 5.4.2.12
   2-Phospho-D-glycerate ⇌ 3-Phosphoglycerate  (cytosol)
   Genes: NZ_AP025943_1_1050 or NZ_AP025943_1_571
   KEGG R01518; MetaNetX MNXR102547

19. D-Ribulose-5-phosphate 3-epimerase, EC 5.1.3.1
   D-Ribulose5-phosphate ⇌ D-Xylulose5-phosphate  (cytosol)
   KEGG R01529; MetaNetX MNXR104083

20. alpha-D-Glucose 6-phosphate ketol-isomerase, EC 5.3.1.9
   D-glucose-6-phosphate ⇌ beta-D-Glucose 6-phosphate  (cytosol)
   Genes: NZ_AP025943_1_2402

21. 3-Phospho-D-erythronate hydro-lyase, EC 4.2.1.11
   3-Phospho-D-erythronate ⇌ H2O + Phosphoenol-4-deoxy-3-tetrulosonate  (cytosol)
   Genes: NZ_AP025943_1_1615 or NZ_AP025943_1_961
   KEGG R04206; MetaNetX MNXR108733

22. alpha-D-Glucose 6-phosphate ketol-isomerase, EC 5.3.1.9
   6-O-phosphonato-alpha-D-glucopyranose ⇌ 6-O-phosphonato-beta-D-fructofuranose  (cytosol)
   Genes: NZ_AP025943_1_2402

23. Ribulose Phosphate 3 Epimerase, EC 5.1.3.1
   L-ribulose-5-phosphate ⇌ L-Xylulose 5-phosphate  (cytosol)

Genes: NZ_AP025943_1_1445, NZ_AP025943_1_1615, NZ_AP025943_1_961, NZ_AP025943_1_1049, NZ_AP025943_1_2402, NZ_AP025943_1_230, NZ_AP025943_1_2344, NZ_AP025943_1_900, NZ_AP025943_1_361, NZ_AP025943_1_360, NZ_AP025943_1_1050, NZ_AP025943_1_571

Subsystem: heterolactic fermentation